Glycolysis / Gluconeogenesis in an organism or community that the file does not name
Subsystem of SRR9274759.asm1 (Gibbons-Lab/2021_microbiome_course_data), a genome-scale metabolic model of an organism or community that the file does not name. It holds 29 reactions and 44 genes.
The model file names no subsystems; reactions are grouped by the subsystem or pathway that their identifiers have in BiGG, VMH, KEGG or MetaCyc, so a group may be only a fragment of its pathway.

1. Alcohol dehydrogenase (ethanol, NADP) (ALCD2y), EC 1.1.1.1, 1.1.1.184, 1.1.1.2, 1.1.1.21, 1.1.1.71
   Ethanol + NADP+ <-> Acetaldehyde + H+ + NADPH  (cytosol)
   Genes: k141_48_17

2. Enolase (ENO), EC 4.2.1.11
   D-Glycerate 2-phosphate <-> H2O + Phosphoenolpyruvate  (cytosol)
   Genes: k141_131_18

3. Pyruvate kinase (PYK), EC 2.7.1.40
   ADP + H+ + Phosphoenolpyruvate -> ATP + Pyruvate  (cytosol)
   Genes: k141_142_105 or k141_93_34

4. L-lactate dehydrogenase (LDH_L), EC 1.1.1.27
   L-Lactate + NAD+ <-> H+ + NADH + Pyruvate  (cytosol)
   Genes: k141_44_28

5. Pyruvate dehydrogenase (PDH), EC 1.2.1.51, 1.2.4.1, 1.8.1.4, 2.3.1.12
   CoA + NAD+ + Pyruvate -> Acetyl-CoA + CO2 + NADH  (cytosol)
   Genes: k141_142_41 or (k141_142_41 and k141_51_38)

6. Pyruvate-ferredoxin oxidoreductase (POR_syn), EC 1.2.7.1, 1.2.7.11
   CoA + 2 Oxidized ferredoxin + Pyruvate -> Acetyl-CoA + CO2 + 2 Reduced ferredoxin + H+  (cytosol)
   Genes: k141_163_53 or (k141_132_78 and k141_132_79 and k141_132_81 and k141_163_53)

7. Glucose-1-phosphatase (G1PP), EC 3.1.3.10
   D-Glucose 1-phosphate + H2O -> D-Glucose + Phosphate  (cytosol)
   Genes: k141_141_16

8. Aldose 1-epimerase (glucose) (GALM1)
   D-Glucose (glc__bD_c) <-> D-Glucose (glc__D_c)  (cytosol)
   Genes: k141_132_96

9. GalMr_2
   Alpha D-glucose <-> D-Glucose  (cytosol)
   Genes: k141_163_38

10. Hexokinase (D-glucose:ATP) (HEX1), EC 2.7.1.1, 2.7.1.2
   ATP + D-Glucose -> ADP + D-Glucose 6-phosphate + H+  (cytosol)
   Genes: k141_138_25 or k141_173_13

11. Glucose-6-phosphate isomerase (PGI), EC 5.3.1.9
   D-Glucose 6-phosphate <-> D-Fructose 6-phosphate  (cytosol)
   Genes: k141_173_6

12. Fructose 6-phosphate aldolase (F6PA), EC 4.1.2
   D-Fructose 6-phosphate <-> Dihydroxyacetone + Glyceraldehyde 3-phosphate  (cytosol)
   Genes: k141_86_31

13. Fructose-bisphosphate aldolase (FBA), EC 4.1.2.13
   D-Fructose 1,6-bisphosphate <-> Dihydroxyacetone phosphate + Glyceraldehyde 3-phosphate  (cytosol)
   Genes: k141_140_18 or k141_190_35

14. Triose-phosphate isomerase (TPI), EC 5.3.1.1
   Dihydroxyacetone phosphate <-> Glyceraldehyde 3-phosphate  (cytosol)
   Genes: k141_71_9 or k141_75_8

15. Glyceraldehyde-3-phosphate dehydrogenase (GAPD), EC 1.2.1.12, 1.2.1.59
   Glyceraldehyde 3-phosphate + NAD+ + Phosphate <-> 3-Phospho-D-glyceroyl phosphate + H+ + NADH  (cytosol)
   Genes: k141_177_50

16. Phosphoglycerate kinase (PGK), EC 2.7.2.3
   3-Phospho-D-glycerate + ATP <-> 3-Phospho-D-glyceroyl phosphate + ADP  (cytosol)
   Genes: k141_75_8

17. GD3P2
   Glyceraldehyde 3-phosphate + H2O + NADP+ -> 3-Phospho-D-glycerate + 2 H+ + NADPH  (cytosol)
   Genes: k141_177_32

18. Phosphoglycerate mutase (PGM), EC 5.4.2.1, 5.4.2.11, 5.4.2.12
   D-Glycerate 2-phosphate <-> 3-Phospho-D-glycerate  (cytosol)
   Genes: k141_126_48 or k141_140_19 or k141_38_15 or k141_38_41 or k141_94_11

19. Glucose 6 phosphate isomerase (G6PI3), EC 5.3.1.9
   Beta D glucose 6 phosphate <-> D-Fructose 6-phosphate  (cytosol)
   Genes: k141_173_6

20. Phosphofructokinase (PFK), EC 2.7.1.11
   ATP + D-Fructose 6-phosphate -> ADP + D-Fructose 1,6-bisphosphate + H+  (cytosol)
   Genes: k141_132_65 or k141_140_22 or k141_142_114 or k141_4_7 or (k141_140_22 and k141_4_7)

21. Fructose-bisphosphatase (FBP), EC 3.1.3.11
   D-Fructose 1,6-bisphosphate + H2O -> D-Fructose 6-phosphate + Phosphate  (cytosol)
   Genes: k141_141_16 or k141_153_18 or k141_183_17 or k141_86_20

22. Glucose-6-phosphateisomerase,glycosome (PGI1c)
   Alpha-D-glucose 6 phosphate <-> D-Fructose 6-phosphate  (cytosol)
   Genes: k141_173_6

23. Glycine-cleavage complex (GCCc), EC 1.8.1.4
   Dihydrolipolprotein H2S2X + NAD+ -> H+ + Lipoylprotein S2X + NADH  (cytosol)
   Genes: k141_142_41 or (k141_142_41 and k141_151_58 and k141_83_24)

24. Glucose-1-phosphate adenylyltransferase (GLGC), EC 2.7.7.27
   ATP + D-Glucose 1-phosphate + H+ -> ADPglucose + Diphosphate  (cytosol)
   Genes: k141_70_23

25. Glucokinase/hexokinase (glc-A) (GLUKA_1)
   ATP + Alpha D-glucose -> ADP + Alpha-D-glucose 6 phosphate + H+  (cytosol)
   Genes: k141_173_13

26. Phosphoglucomutase (PGCM), EC 5.4.2.2, 5.4.2.5
   D-Glucose 1-phosphate <-> Alpha-D-glucose 6 phosphate  (cytosol)
   Genes: k141_163_36

27. Phosphoenolpyruvate carboxykinase (GTP) (PEPCK_re), EC 4.1.1.32
   GTP + Oxaloacetate -> CO2 + GDP + Phosphoenolpyruvate  (cytosol)
   Genes: k141_93_76

28. 1,4-alpha-glucan branching enzyme (glycogen -> bglycogen) (GLBRAN2), EC 2.4.1.18
   Glycogen C6H10O5 -> Branching glycogen  (cytosol)
   Genes: k141_86_17

29. Glycogen debranching enzyme (bglycogen -> glycogen) (GLDBRAN2), EC 2.4.1.18
   Branching glycogen -> Glycogen C6H10O5  (cytosol)
   Genes: k141_151_44 or k141_94_16

Genes: k141_48_17, k141_131_18, k141_86_31, k141_140_18, k141_190_35, k141_141_16, k141_153_18, k141_183_17, k141_86_20, k141_173_6, k141_132_96, k141_177_50, k141_142_41, k141_151_58, k141_83_24, k141_177_32, k141_86_17, k141_151_44, k141_94_16, k141_70_23, k141_173_13, k141_163_38, k141_138_25, k141_44_28, k141_51_38, k141_93_76, k141_132_65, k141_140_22, k141_142_114, k141_4_7, k141_163_36, k141_75_8, k141_126_48, k141_140_19, k141_38_15, k141_38_41, k141_94_11, k141_163_53, k141_132_78, k141_132_79, k141_132_81, k141_142_105, k141_93_34, k141_71_9